Vitamin B2 metabolism in Escherichia coli 83972
Subsystem of AGORA2 Escherichia coli 83972, a genome-scale metabolic model of Escherichia coli 83972, version 2.01. It holds 16 reactions and 23 genes.

reaction | equation | compartment | EC | gene rule | PMID
3,4-Dihydroxy-2-butanone-4-phosphate synthase | D-ribulose 5-phosphate(2-) => 3,4-dihydroxy-2-butanone 4-phosphate + Formate + proton | cytosol | 4.1.99.12 | 525281.3.3575_6.peg | -
riboflavin synthase | 4-(1-D-Ribitylamino)-5-aminouracil + 3,4-dihydroxy-2-butanone 4-phosphate => 6,7-Dimethyl-8-(1-D-ribityl)lumazine + 2 Water + hydrogenphosphate | cytosol | 2.5.1.9 | 525281.3.2494_8.peg | -
riboflavin synthase | 2 6,7-Dimethyl-8-(1-D-ribityl)lumazine => 4-(1-D-Ribitylamino)-5-aminouracil + Riboflavin | cytosol | 2.5.1.9 | 525281.3.840_10.peg | -
CTP:riboflavin 5-phosphotransferase | CTP + Riboflavin <=> CDP + FMN + proton | cytosol | - | WP_001296434.1 | -
Acid Phosphatase (FMN) | FMN + Water => hydrogenphosphate + Riboflavin | cytosol | 3.1.3.2 | WP_000114254.1 | -
Riboflavin Kinase | ATP + Riboflavin => ADP + FMN + proton | cytosol | 2.7.1.26 | 525281.3.1251_19_17.peg | -
FMN Adenylyltransferase | ATP + FMN + proton => Flavin adenine dinucleotide oxidized + Diphosphate | cytosol | 2.7.7.2 | 525281.3.1251_19_17.peg | -
FMN reductase | FMN + proton + Nicotinamide adenine dinucleotide - reduced => Reduced FMN + Nicotinamide adenine dinucleotide | cytosol | 1.5.1.29 | WP_001179443.1 or HMPREF0358_RS14095 | -
diaminohydroxyphosphoribosylaminopryrimidine deaminase (25drapp) | 2,5-Diamino-6-(ribosylamino)-4-(3H)-pyrimidinone 5-phosphate + Water + proton => 5-Amino-6-(5-phosphoribosylamino)uracil + Ammonium | cytosol | 3.5.4.26 | 525281.3.2495_2_5.peg | -
5-amino-6-(5-phosphoribosylamino)uracil reductase | 5-Amino-6-(5-phosphoribosylamino)uracil + proton + Nicotinamide adenine dinucleotide phosphate - reduced => 5-Amino-6-(5-phosphoribitylamino)uracil + Nicotinamide adenine dinucleotide phosphate | cytosol | 1.1.1.193 | 525281.3.2495_2_5.peg | -
pyrimidine phosphatase | 5-Amino-6-(5-phosphoribitylamino)uracil + Water => 4-(1-D-Ribitylamino)-5-aminouracil + hydrogenphosphate | cytosol | 3.1.3.- | WP_001298457.1 | -
Ferroxidase | 4 Fe2+ + 4 proton + O2 => 4 Fe3+ + 2 Water | cytosol | 1.16.3.1 | HMPREF0358_RS13490 | -
GTP cyclohydrolase II | GTP + 3 Water => 2,5-Diamino-6-hydroxy-4-(5-phosphoribosylamino)-pyrimidine + Formate + 2 proton + Diphosphate | cytosol | 3.5.4.25 | 525281.3.145.peg | -
diaminohydroxyphosphoribosylaminopyrimidine deaminase | 2,5-Diamino-6-hydroxy-4-(5-phosphoribosylamino)-pyrimidine + Water + proton => 5-Amino-6-(5-phosphoribosylamino)uracil + Ammonium | cytosol | 3.5.4.26 | (HMPREF0358_RS11780 and HMPREF0358_RS11780) or (HMPREF0358_RS01730 or WP_000012245.1) | -
GTP diphosphokinase | ATP + GTP => AMP + Guanosine 3-diphosphate 5-triphosphate + proton | cytosol | 2.7.6.5 | HMPREF0358_RS02245 or HMPREF0358_RS08850 or WP_000226815.1 | -
5-Nucleotidase (dTMP) | Water + NMN => hydrogenphosphate + N-Ribosylnicotinamide | cytosol | 3.1.3.35, 3.1.3.5, 3.1.3.89 | (HMPREF0358_RS07800 or HMPREF0358_RS12100 or HMPREF0358_RS07805 or HMPREF0358_RS07795) or HMPREF0358_RS14955 | -